MetaCyc:biotin biosynthesis from 8-amino-7-oxononanoate I in Arabidopsis thaliana
Subsystem of Model Exported from COBRA Toolbox (emilpaulitz/PCM), a genome-scale metabolic model of Arabidopsis thaliana. It holds 3 reactions.

reaction | equation | compartment | EC | gene rule | PMID
R03182: 7,8-diaminononanoate:carbon-dioxide cyclo-ligase | Adenosine 5-triphosphate + 7,8-Diaminononanoate + CO2, carbon dioxide + 0.306794 prot_standard → Adenosine 5-diphosphate + Orthophosphate + 2 H+, proton + Dethiobiotin | chloroplast | 6.3.3.3 | - | -
R03231: S-adenosyl-L-methionine:8-amino-7-oxononanoate aminotransferase | 8-Amino-7-oxononanoate + S-Adenosylmethionine + 0.306794 prot_standard → 7,8-Diaminononanoate + S-Adenosyl-4-methylthio-2-oxobutanoate | chloroplast | 2.6.1.62 | - | -
R03231_REV: S-adenosyl-L-methionine:8-amino-7-oxononanoate aminotransferase (reversible) | 7,8-Diaminononanoate + S-Adenosyl-4-methylthio-2-oxobutanoate + 0.306794 prot_standard → 8-Amino-7-oxononanoate + S-Adenosylmethionine | chloroplast | 2.6.1.62 | - | -